NAD/NADP-NADH/NADPH cytosolic interconversion (yeast) in an organism or community that the file does not name
Subsystem of output_orthofinder_from_IAI1 (PaulineGHG/aucomana), a genome-scale metabolic model of an organism or community that the file does not name. It holds 4 reactions and 4 genes.

1. glucose-6-phosphate dehydrogenase
   D-glucopyranose 6-phosphate + NADP+ → 6-phospho D-glucono-1,5-lactone + NADPH + H+  (cytosol)
   Genes: LF82_3733

2. isocitrate dehydrogenase, specific for NADP+; e14 prophage
   D-threo-isocitrate + NADP+ ⇌ 2-oxoglutarate + CO2 + NADPH  (cytosol)
   Genes: LF82_1086

3. NAD kinase
   NAD+ + ATP → H+ + NADP+ + ADP  (cytosol)
   Genes: LF82_1437

4. aldehyde dehydrogenase B
   acetaldehyde + NADP+ + H2O → acetate + NADPH + 2 H+  (cytosol)
   Genes: LF82_0065

Genes: LF82_3733, LF82_1086, LF82_1437, LF82_0065